One subsystem of Bordetella_SEED_model (cristalzucsd/Achromobacter_xylosoxidans), a genome-scale metabolic model of Achromobacter: 14 reactions and 27 genes.
The model file names no subsystems; reactions are grouped by the subsystem or pathway that their identifiers have in BiGG, VMH, KEGG or MetaCyc, so a group may be only a fragment of its pathway.

- 2-Oxoglutarate + L-Tyrosine <=> L-Glutamate + p-hydroxyphenylpyruvate in the cytosol_0. L tyrosine 2 oxoglutarate aminotransferase (EC 2.6.1.1, 2.6.1.5, 2.6.1.57), encoded by (fig or 222.273.peg.118 or fig or 222.273.peg.4120 or fig or 222.273.peg.4564 or fig or 222.273.peg.2736 or fig or 222.273.peg.3846 or fig or 222.273.peg.4244 or fig or 222.273.peg.646 or fig or 222.273.peg.3394 or fig or 222.273.peg.2835 or fig or 222.273.peg.1143 or fig or 222.273.peg.6063 or fig or 222.273.peg.2332 or fig or 222.273.peg.3388 or fig or 222.273.peg.2836 or fig or 222.273.peg.4565) or (fig or 222.273.peg.1560 and (fig or 222.273.peg.2106 or fig or 222.273.peg.219)). PROTEIN_ASSOCIATION:((fig|222.273.peg.118 or fig|222.273.peg.4120 or fig|222.273.peg.4564 or fig|222.273.peg.2736 or fig|222.273.peg.3846 or fig|222.273.peg.4244 or fig|222.273.peg.646 or fig|222.273.peg.3394 or fig|222.273.peg.2835 or fig|222.273.peg.1143 or fig|222.273.peg.6063 or fig|222.273.peg.2332 or fig|222.273.peg.3388 or fig|222.273.peg.2836 or fig|222.273.peg.4565) or (fig|222.273.peg.1560 and (fig|222.273.peg.2106 or fig|222.273.peg.219)))
- O2 + p-hydroxyphenylpyruvate <=> CO2 + Homogentisate in the cytosol_0. 4 Hydroxyphenylpyruvate oxygen oxidoreductase hydroxylating decarboxylating (EC 1.13.11.27), encoded by fig or 222.273.peg.870 or fig or 222.273.peg.870. PROTEIN_ASSOCIATION:(fig|222.273.peg.870 or fig|222.273.peg.870)
- Chorismate => Pyruvate + 4-Hydroxybenzoate in the cytosol_0. chorismate pyruvate lyase 4 hydroxybenzoate forming (EC 4.1.3.40), encoded by fig or 222.273.peg.2540. PROTEIN_ASSOCIATION:fig|222.273.peg.2540
- 4-Hydroxybenzoate + Solanesyl diphosphate <=> PPi + H+ + Nonaprenyl-4-hydroxybenzoate in the cytosol_0. solanesyl diphosphate 4 hydroxybenzoate nonaprenyltransferase (EC 2.5.1.39), encoded by fig or 222.273.peg.5948. PROTEIN_ASSOCIATION:fig|222.273.peg.5948
- Farnesylfarnesylgeraniol + 4-Hydroxybenzoate => PPi + H+ + 3-Octaprenyl-4-hydroxybenzoate in the cytosol_0. all trans octaprenyl diphosphate 4 hydroxybenzoate 3 octaprenyltransferase (EC 2.5.1.-, 2.5.1.39), encoded by fig or 222.273.peg.5948. PROTEIN_ASSOCIATION:fig|222.273.peg.5948
- H+ + 3-Octaprenyl-4-hydroxybenzoate => CO2 + 2-Octaprenylphenol in the cytosol_0. 3 octaprenyl 4 hydroxybenzoate carboxy lyase (EC 4.1.1.-), encoded by fig or 222.273.peg.4925. PROTEIN_ASSOCIATION:fig|222.273.peg.4925
- SHCHC => H2O + Succinylbenzoate in the cytosol_0. 1R 6R 6 hydroxy 2 succinylcyclohexa 2 4 diene 1 carboxylate hydrolyase 2 succinylbenzoate forming (EC 4.2.1.113), encoded by fig or 222.273.peg.5449 or fig or 222.273.peg.5450. PROTEIN_ASSOCIATION:(fig|222.273.peg.5449 or fig|222.273.peg.5450)
- ATP + CoA + Succinylbenzoate => PPi + H+ + AMP + Succinylbenzoyl-CoA in the cytosol_0. O Succinylbenzoate CoA ligase AMP forming (EC 6.2.1.26), encoded by unknown gene. PROTEIN_ASSOCIATION:Unknown
- H+ + Succinylbenzoyl-CoA => H2O + 1,4-Dihydroxy-2-naphthoyl-CoA in the cytosol_0. 4 2 carboxyphenyl 4 oxobutanoyl CoA dehydratase cyclizing (EC 4.1.3.36), encoded by fig or 222.273.peg.5719. PROTEIN_ASSOCIATION:fig|222.273.peg.5719
- S-Adenosyl-L-methionine + 2-Octaprenyl-6-hydroxyphenol <=> H+ + S-Adenosyl-homocysteine + 2-Octaprenyl-6-methoxyphenol in the cytosol_0. S adenosyl L methionine 3 all trans octaprenylbenzene 1 2 diol 2 O methyltransferase (EC 2.1.1.222), encoded by fig or 222.273.peg.1555. PROTEIN_ASSOCIATION:fig|222.273.peg.1555
- S-Adenosyl-L-methionine + 2-Octaprenyl-3-methyl-5-hydroxy-6-methoxy-1,4-benzoquinone <=> H+ + Ubiquinone-8 + S-Adenosyl-homocysteine in the cytosol_0. R05614 (EC 2.1.1.64), encoded by fig or 222.273.peg.1555. PROTEIN_ASSOCIATION:fig|222.273.peg.1555
- Chorismate => Isochorismate in the cytosol_0. chorismate hydroxymutase (EC 5.4.4.2, 5.4.99.6), encoded by unknown gene. PROTEIN_ASSOCIATION:Unknown
- S-Adenosyl-L-methionine + 2-Octaprenyl-6-methoxy-1,4-benzoquinone => H+ + S-Adenosyl-homocysteine + 2-Octaprenyl-3-methyl-6-methoxy-1,4-benzoquinone in the cytosol_0. R_rxn03397_c0 (EC 2.1.1.201), encoded by unknown gene. PROTEIN_ASSOCIATION:Unknown
- H+ + NADPH + O2 + 2-Octaprenyl-3-methyl-6-methoxy-1,4-benzoquinone => H2O + NADP + 2-Octaprenyl-3-methyl-5-hydroxy-6-methoxy-1,4-benzoquinone in the cytosol_0. 2 Octaprenyl 3 methyl 6 methoxy 1 4 benzoquinone NADPH2 oxygen oxidoreductase (EC 1.14.13.-), encoded by unknown gene. PROTEIN_ASSOCIATION:Unknown

Genes: fig, 222.273.peg.1555, 222.273.peg.5948, 222.273.peg.118, 222.273.peg.4120, 222.273.peg.4564, 222.273.peg.2736, 222.273.peg.3846, 222.273.peg.4244, 222.273.peg.646, 222.273.peg.3394, 222.273.peg.2835, 222.273.peg.1143, 222.273.peg.6063, 222.273.peg.2332, 222.273.peg.3388, 222.273.peg.2836, 222.273.peg.4565, 222.273.peg.1560, 222.273.peg.2106, 222.273.peg.219, 222.273.peg.2540, 222.273.peg.870, 222.273.peg.4925, 222.273.peg.5719, 222.273.peg.5449, 222.273.peg.5450

Subsystem: Ubiquinone and other terpenoid-quinone biosynthesis